AGORA2 Staphylococcus epidermidis NIHLM001: Transport, extracellular (part 2 of 2)
Organism: Staphylococcus epidermidis NIHLM001
169 reactions and 137 genes.

83. Glycyl-L-phenylalanine transport via ABC system (GLYPHEabc)
   ATP [cytosol] + Glycylphenylalanine [extracellular space] + H2O [cytosol] → ADP [cytosol] + Glycylphenylalanine [cytosol] + H+ [cytosol] + phosphate [cytosol]
   Genes: HMPREF9975_RS00485 or HMPREF9975_RS00475 or HMPREF9975_RS00480 or HMPREF9975_RS05810 or HMPREF9975_RS00490

84. Glycyl-L-proline transport via ABC system (GLYPROabc)
   ATP [cytosol] + Glycylproline [extracellular space] + H2O [cytosol] → ADP [cytosol] + Glycylproline [cytosol] + H+ [cytosol] + phosphate [cytosol]
   Genes: HMPREF9975_RS00485 or HMPREF9975_RS00475 or HMPREF9975_RS00480 or HMPREF9975_RS05810 or HMPREF9975_RS00490

85. Glycyl-L-tyrosine transport via ABC system (GLYTYRabc)
   ATP [cytosol] + Glycyl-L-tyrosine [extracellular space] + H2O [cytosol] → ADP [cytosol] + Glycyl-L-tyrosine [cytosol] + H+ [cytosol] + phosphate [cytosol]
   Genes: HMPREF9975_RS00485 or HMPREF9975_RS00475 or HMPREF9975_RS00480 or HMPREF9975_RS05810 or HMPREF9975_RS00490

86. Glycine Reversible Transport via Proton Symport (GLYt2r)
   Glycine [extracellular space] + H+ [extracellular space] ⇌ Glycine [cytosol] + H+ [cytosol]
   Genes: 979219.3.1431_7.peg or 979219.3.551_7.peg or 979219.3.978_7.peg

87. H2O Transport via Diffusion (H2Ot)
   H2O [extracellular space] ⇌ H2O [cytosol]

88. Heme transport via ABC system (HEMEti), EC 3.6.3.41
   ATP [cytosol] + H2O [cytosol] + Protoheme [extracellular space] → ADP [cytosol] + H+ [cytosol] + Protoheme [cytosol] + phosphate [cytosol]
   Genes: HMPREF9975_RS03215 and HMPREF9975_RS03220 and HMPREF9975_RS03225

89. Mercury (Hg+2) ABC transporter (HG2abc)
   ATP [cytosol] + H2O [cytosol] + Hg2+ [cytosol] → ADP [cytosol] + H+ [cytosol] + Hg2+ [extracellular space] + phosphate [cytosol]
   Genes: HMPREF9975_RS01955

90. Transport of L-Histidine by Y+ Transporter (HISCAT1)
   L-histidine [cytosol] ⇌ L-histidine [extracellular space]
   Genes: 979219.3.2019_16.peg

91. Hydroxymethylpyrimidine transport via ABC (HMPyrABC)
   4-Amino-5-hydroxymethyl-2-methylpyrimidine [extracellular space] + ATP [cytosol] + H2O [cytosol] → 4-Amino-5-hydroxymethyl-2-methylpyrimidine [cytosol] + ADP [cytosol] + H+ [cytosol] + phosphate [cytosol]
   Genes: 979219.3.323_28.peg or 979219.3.324_29.peg

92. L-isoleucine reversible transport via proton symport (ILEt2r)
   H+ [extracellular space] + L-isoleucine [extracellular space] ⇌ H+ [cytosol] + L-isoleucine [cytosol]
   Genes: HMPREF9975_RS08085 or HMPREF9975_RS05855 or HMPREF9975_RS11920

93. Transport of L-Isoleucine  via Sodium Symport (ILEt4)
   L-isoleucine [extracellular space] + Sodium [extracellular space] → L-isoleucine [cytosol] + Sodium [cytosol]
   Genes: 979219.3.1319_27.peg or 979219.3.838_27.peg

94. Indole-3-pyruvate decarboxylase (INDPYRD), EC 4.1.1.43, 4.1.1.74
   H+ + Indolepyruvate ⇌ CO2 + indol-3-ylacetaldehyde  (cytosol)
   Genes: HMPREF9975_RS09110

95. Inosine Transport in via Proton Symport, Reversible (INSt2)
   H+ [extracellular space] + Inosine [extracellular space] ⇌ H+ [cytosol] + Inosine [cytosol]
   Genes: HMPREF9975_RS01400

96. Lactose transport via PEP:Pyr PTS (LACpts), EC 2.8.3.1
   Lactose [extracellular space] + Phosphoenolpyruvate [cytosol] → Lactose 6-phosphate [cytosol] + Pyruvate [cytosol]
   Genes: HMPREF9975_RS03150 or HMPREF9975_RS03145 or HMPREF9975_RS03150

97. L-leucine reversible transport via proton symport (LEUt2r)
   H+ [extracellular space] + L-leucine [extracellular space] ⇌ H+ [cytosol] + L-leucine [cytosol]
   Genes: HMPREF9975_RS08085 or HMPREF9975_RS05855 or HMPREF9975_RS11920

98. Transport of L-Leucine via Sodium Symport (LEUt4)
   L-leucine [extracellular space] + Sodium [extracellular space] → L-leucine [cytosol] + Sodium [cytosol]
   Genes: 979219.3.1319_27.peg or 979219.3.838_27.peg

99. L-lysine transport out via proton antiport (cytoplasm to extracellular) (LYSt3)
   H+ [extracellular space] + L-lysine [cytosol] → H+ [cytosol] + L-lysine [extracellular space]
   Genes: HMPREF9975_RS10910

100. L-Lactate Reversible Transport via Proton Symport (L_LACt2r)
   H+ [extracellular space] + L-lactate [extracellular space] ⇌ H+ [cytosol] + L-lactate [cytosol]
   Genes: HMPREF9975_RS02690 or EQW00_RS02930 [WP_001831564.1]

101. na1[c]/malate symporter (MALNAt)
   L-malate [extracellular space] + Sodium [extracellular space] ⇌ L-malate [cytosol] + Sodium [cytosol]
   Genes: HMPREF9975_RS00785

102. L-malate reversible transport via proton symport (MALt2r)
   H+ [extracellular space] + L-malate [extracellular space] ⇌ H+ [cytosol] + L-malate [cytosol]
   Genes: HMPREF9975_RS00785

103. maltose transport via ABC system (MALTabc), EC 3.6.3.19
   ATP [cytosol] + H2O [cytosol] + Maltose [extracellular space] → ADP [cytosol] + H+ [cytosol] + Maltose [cytosol] + phosphate [cytosol]
   Genes: HMPREF9975_RS07990

104. maltose transport via PEP:Pyr PTS (MALTpts)
   Maltose [extracellular space] + Phosphoenolpyruvate [cytosol] → Maltose 6-phosphate [cytosol] + Pyruvate [cytosol]
   Genes: unknown genes and HMPREF9975_RS10660

105. Mannose-6-phosphate transport via phosphate antiport (MAN6Pt6_2)
   D-Mannose 6-phosphate [extracellular space] + 2 phosphate [cytosol] → D-Mannose 6-phosphate [cytosol] + 2 phosphate [extracellular space]
   Genes: HMPREF9975_RS00365

106. mannose transport via ABC transporter (MANabc)
   ATP [cytosol] + H2O [cytosol] + D-Mannose [extracellular space] → ADP [cytosol] + H+ [cytosol] + D-Mannose [cytosol] + phosphate [cytosol]

107. D-mannose transport via PEP:Pyr PTS (MANpts)
   D-Mannose [extracellular space] + Phosphoenolpyruvate [cytosol] → D-Mannose 6-phosphate [cytosol] + Pyruvate [cytosol]
   Genes: unknown gene and HMPREF9975_RS09030 and HMPREF9975_RS10660 and HMPREF9975_RS09030 and HMPREF9975_RS09030

108. L-methionyl-L-alanine transport via ABC system (METALAabc)
   ATP [cytosol] + H2O [cytosol] + L-methionyl-L-alanine [extracellular space] → ADP [cytosol] + H+ [cytosol] + L-methionyl-L-alanine [cytosol] + phosphate [cytosol]
   Genes: HMPREF9975_RS00485 or HMPREF9975_RS00475 or HMPREF9975_RS00480 or HMPREF9975_RS05810 or HMPREF9975_RS00490

109. D-methionine transport via ABC system (METDabc)
   ATP [cytosol] + H2O [cytosol] + D-Methionine [extracellular space] → ADP [cytosol] + H+ [cytosol] + D-Methionine [cytosol] + phosphate [cytosol]
   Genes: unknown gene and (HMPREF9975_RS08400 or HMPREF9975_RS06730) and (HMPREF9975_RS08395 or gmpC [WP_002456836.1] or WP_002503430.1 or HMPREF9975_RS06725)

110. L-methionine S-oxide transport via ABC system (METSOX1abc)
   ATP [cytosol] + H2O [cytosol] + L-Methionine Sulfoxide [extracellular space] → ADP [cytosol] + H+ [cytosol] + L-Methionine Sulfoxide [cytosol] + phosphate [cytosol]
   Genes: (HMPREF9975_RS06725 or gmpC [WP_002456836.1] or WP_002503430.1 or HMPREF9975_RS08395) and (HMPREF9975_RS08400 or HMPREF9975_RS06730) and unknown gene

111. L-methionine R-oxide transport via ABC system (METSOX2abc)
   ATP [cytosol] + H2O [cytosol] + L-methionine-R-sulfoxide [extracellular space] → ADP [cytosol] + H+ [cytosol] + L-methionine-R-sulfoxide [cytosol] + phosphate [cytosol]
   Genes: (HMPREF9975_RS08395 or HMPREF9975_RS06725 or WP_002503430.1 or gmpC [WP_002456836.1]) and (HMPREF9975_RS08400 or HMPREF9975_RS06730) and unknown gene

112. L-methionine transport via ABC system (METabc)
   ATP [cytosol] + H2O [cytosol] + L-methionine [extracellular space] → ADP [cytosol] + H+ [cytosol] + L-methionine [cytosol] + phosphate [cytosol]
   Genes: 979219.3.1125_23.peg or 979219.3.1126_24.peg or 979219.3.1127_25.peg

113. L-methionine reversible transport via proton symport (METt2r)
   H+ [extracellular space] + L-methionine [extracellular space] ⇌ H+ [cytosol] + L-methionine [cytosol]
   Genes: 979219.3.1951.peg

114. Menaquinone Secretion/ Uptake (Menaquinone 8) (MK8t)
   Menaquinone 8 [cytosol] ⇌ Menaquinone 8 [extracellular space]

115. mannitol transport via PEP:Pyr PTS (MNLpts)
   D-Mannitol [extracellular space] + Phosphoenolpyruvate [cytosol] → D-Mannitol 1-phosphate [cytosol] + Pyruvate [cytosol]
   Genes: unknown gene and HMPREF9975_RS10660 and unknown genes

116. manganese transport via ABC system (MNabc), EC 3.6.3.35
   ATP [cytosol] + H2O [cytosol] + Mn2+ [extracellular space] → ADP [cytosol] + H+ [cytosol] + Mn2+ [cytosol] + phosphate [cytosol]
   Genes: HMPREF9975_RS11995 and HMPREF9975_RS12000 and unknown gene and HMPREF9975_RS11990

117. manganese transport in via proton symport (MNt2)
   H+ [extracellular space] + Mn2+ [extracellular space] → H+ [cytosol] + Mn2+ [cytosol]
   Genes: HMPREF9975_RS00995

118. Menaquinone 7 secretion (MQN7te)
   Menaquinone 7 [cytosol] → Menaquinone 7 [extracellular space]

119. Nicotinic acid transport by proton symport reversible (NACt2r)
   H+ [cytosol] + Nicotinate [cytosol] ⇌ H+ [extracellular space] + Nicotinate [extracellular space]

120. sodium transport out via proton antiport (NAt3)
   H+ [extracellular space] + Sodium [cytosol] → H+ [cytosol] + Sodium [extracellular space]
   Genes: HMPREF9975_RS07710 or (HMPREF9975_RS11055 or HMPREF9975_RS12005) or ((HMPREF9975_RS11055 or HMPREF9975_RS12005) and (WP_001829554.1 or HMPREF9975_RS02465 or WP_002503741.1))

121. Transport of Ammonium ion (NH4tb), EC 3.2.1.18
   Ammonium [extracellular space] ⇌ Ammonium [cytosol]

122. nitrate transport in via nitrite antiport (NO3t7)
   Nitrite [cytosol] + Nitrate [extracellular space] → Nitrite [extracellular space] + Nitrate [cytosol]
   Genes: 979219.3.1010_9.peg

123. O2 transport in via diffusion (O2t5i)
   O2 [extracellular space] → O2 [cytosol]

124. Oxalate secretion by diffusion (OXAte)
   oxalate(2-) [cytosol] → oxalate(2-) [extracellular space]

125. Lead (Pb+2) ABC transporter (PBt)
   ATP [cytosol] + H2O [cytosol] + Lead [cytosol] → ADP [cytosol] + H+ [cytosol] + Lead [extracellular space] + phosphate [cytosol]
   Genes: HMPREF9975_RS01955

126. pimelate transport via diffusion, reversible (PIMEtr)
   Pimelate [extracellular space] ⇌ Pimelate [cytosol]

127. phosphate transport via ABC system (PIabc), EC 3.6.3.27
   ATP [cytosol] + H2O [cytosol] + phosphate [extracellular space] → ADP [cytosol] + H+ [cytosol] + 2 phosphate [cytosol]
   Genes: HMPREF9975_RS08185 and HMPREF9975_RS08200 and HMPREF9975_RS08190 and HMPREF9975_RS08195

128. Transport of Orthophosphate (PIt6b), EC 3.2.1.18
   H+ [extracellular space] + phosphate [extracellular space] ⇌ H+ [cytosol] + phosphate [cytosol]
   Genes: HMPREF9975_RS11875

129. Pantothenate sodium symporter (PNTOt4)
   Sodium [extracellular space] + (R)-Pantothenate [extracellular space] → Sodium [cytosol] + (R)-Pantothenate [cytosol]
   Genes: 979219.3.1500_1.peg

130. Diphosphate export via proton symport (PPIt2e)
   H+ [cytosol] + Diphosphate [cytosol] → H+ [extracellular space] + Diphosphate [extracellular space]
   Genes: HMPREF9975_RS11875

131. proline transporter (PROt4r)
   Sodium [extracellular space] + L-proline [extracellular space] ⇌ Sodium [cytosol] + L-proline [cytosol]
   Genes: HMPREF9975_RS05010

132. putrescine/ornithine antiporter (PTRCORNt7)
   Ornithine [cytosol] + Putrescine [extracellular space] ⇌ Ornithine [extracellular space] + Putrescine [cytosol]
   Genes: HMPREF9975_RS12145

133. Y+Lat2 Utilized Transport (r1667)
   L-arginine [extracellular space] + Ornithine [cytosol] ⇌ L-arginine [cytosol] + Ornithine [extracellular space]
   Genes: 979219.3.1309.peg or 979219.3.2415.peg or 979219.3.2484.peg or 979219.3.629.peg

134. Putrescine-ABC transport (PTRCabc), EC 3.6.3.31
   ATP [cytosol] + H2O [cytosol] + Putrescine [extracellular space] → ADP [cytosol] + H+ [cytosol] + phosphate [cytosol] + Putrescine [cytosol]
   Genes: HMPREF9975_RS01020 and HMPREF9975_RS01010 and HMPREF9975_RS01015 and HMPREF9975_RS01025 and unknown genes

135. putrescine transport in via proton symport (PTRCt2)
   H+ [extracellular space] + Putrescine [extracellular space] → H+ [cytosol] + Putrescine [cytosol]
   Genes: HMPREF9975_RS12145

136. Pyridoxal transport via ECF transporter (PYDXabc)
   ATP [cytosol] + H2O [cytosol] + Pyridoxal [extracellular space] → ADP [cytosol] + H+ [cytosol] + phosphate [cytosol] + Pyridoxal [cytosol]

137. riboflavin transport in via proton symport reversible (RIBFLVt2r)
   H+ [extracellular space] + Riboflavin [extracellular space] ⇌ H+ [cytosol] + Riboflavin [cytosol]
   Genes: HMPREF9975_RS10555

138. salicin transport via PEP:Pyr PTS (SALCpts)
   Phosphoenolpyruvate [cytosol] + Salicin [extracellular space] → Pyruvate [cytosol] + Salicin 6-phosphate [cytosol]
   Genes: unknown gene and HMPREF9975_RS10660 and unknown genes

139. D sorbitol transport via PEPPyr PTS (SBTpts)
   Phosphoenolpyruvate [cytosol] + D-glucitol [extracellular space] → Pyruvate [cytosol] + D-Sorbitol 6-phosphate [cytosol]
   Genes: unknown genes and HMPREF9975_RS10660

140. L-serine reversible transport via proton symport (SERt2r)
   H+ [extracellular space] + L-serine [extracellular space] ⇌ H+ [cytosol] + L-serine [cytosol]
   Genes: HMPREF9975_RS07440 or HMPREF9975_RS05325 or HMPREF9975_RS09450 or EQW00_RS02040 [WP_001830673.1]

141. Siroheme transport via ABC system (SHEMEabc)
   ATP [cytosol] + H2O [cytosol] + Siroheme [extracellular space] → ADP [cytosol] + H+ [cytosol] + phosphate [cytosol] + Siroheme [cytosol]

142. sulfate transport in via proton symport (SO4t2)
   H+ [extracellular space] + sulfate [extracellular space] ⇌ H+ [cytosol] + sulfate [cytosol]

143. spermidine transport via ABC system (SPMDabc), EC 3.6.3.31
   ATP [cytosol] + H2O [cytosol] + Spermidine [extracellular space] → ADP [cytosol] + H+ [cytosol] + phosphate [cytosol] + Spermidine [cytosol]
   Genes: unknown genes and HMPREF9975_RS01025 and HMPREF9975_RS01010 and HMPREF9975_RS01015 and HMPREF9975_RS01020

144. succinate transport via proton symport (SUCCt2r)
   H+ [extracellular space] + Succinate [extracellular space] ⇌ H+ [cytosol] + Succinate [cytosol]

145. sucrose transport via PEP:Pyr PTS (SUCpts), EC 2.7.1.69
   Phosphoenolpyruvate [cytosol] + Sucrose [extracellular space] → Pyruvate [cytosol] + Sucrose 6-phosphate [cytosol]
   Genes: HMPREF9975_RS02640 and HMPREF9975_RS10660 and HMPREF9975_RS02640 and unknown gene

146. Thymidine Transport in via Proton Symport Reversible (THMDt2r)
   H+ [extracellular space] + Thymidine [extracellular space] ⇌ H+ [cytosol] + Thymidine [cytosol]
   Genes: HMPREF9975_RS01400

147. thiamine transport via ABC system (THMabc)
   ATP [cytosol] + H2O [cytosol] + Thiamin [extracellular space] → ADP [cytosol] + H+ [cytosol] + phosphate [cytosol] + Thiamin [cytosol]
   Genes: 979219.3.1285_23.peg

148. L-threonine reversible transport via proton symport (THRt2r)
   H+ [extracellular space] + L-threonine [extracellular space] ⇌ H+ [cytosol] + L-threonine [cytosol]

149. trehalose transport via PEP:Pyr PTS (TREpts), EC 2.7.1.69
   Phosphoenolpyruvate [cytosol] + Trehalose [extracellular space] → Pyruvate [cytosol] + alpha,alpha-Trehalose 6-phosphate [cytosol]
   Genes: unknown genes and HMPREF9975_RS10660 and unknown gene

150. L-tyrosine reversible transport via proton symport (TYRt2r)
   H+ [extracellular space] + L-tyrosine [extracellular space] ⇌ H+ [cytosol] + L-tyrosine [cytosol]
   Genes: 979219.3.4.peg

151. uracil transport in via proton symport (URAt2)
   H+ [extracellular space] + uracil [extracellular space] → H+ [cytosol] + uracil [cytosol]
   Genes: HMPREF9975_RS06840

152. Urea Transport via Facilitate Diffusion (UREAt)
   Urea [extracellular space] ⇌ Urea [cytosol]
   Genes: HMPREF9975_RS02405

153. Uridine Transport in via Proton Symport Reversible (URIt2r)
   H+ [extracellular space] + Uridine [extracellular space] ⇌ H+ [cytosol] + Uridine [cytosol]
   Genes: HMPREF9975_RS01400

154. L-valine reversible transport via proton symport (VALt2r)
   H+ [extracellular space] + L-valine [extracellular space] ⇌ H+ [cytosol] + L-valine [cytosol]
   Genes: HMPREF9975_RS11920 or HMPREF9975_RS05855 or HMPREF9975_RS08085

155. L-Valine Transport in via Sodium Symport (VALt4)
   Sodium [extracellular space] + L-valine [extracellular space] → Sodium [cytosol] + L-valine [cytosol]
   Genes: 979219.3.1319_27.peg or 979219.3.838_27.peg

156. xanthine transport in via proton symport (XANt2)
   H+ [extracellular space] + Xanthine [extracellular space] → H+ [cytosol] + Xanthine [cytosol]
   Genes: 979219.3.737.peg

157. zinc transport via ABC system (ZNabc), EC 3.6.3.5
   ATP [cytosol] + H2O [cytosol] + Zinc [extracellular space] → ADP [cytosol] + H+ [cytosol] + phosphate [cytosol] + Zinc [cytosol]
   Genes: HMPREF9975_RS10240 and (HMPREF9975_RS05760 or HMPREF9975_RS07725) and HMPREF9975_RS10235

158. Major Facilitator(MFS) TCDB:2.A.1.14.6 (r2137)
   Chloride [extracellular space] ⇌ Chloride [cytosol]

159. Copper transport via ABC system (Cuabc), EC 3.6.3.4
   ATP [cytosol] + Cu2+ [extracellular space] + H2O [cytosol] → ADP [cytosol] + Cu2+ [cytosol] + H+ [cytosol] + phosphate [cytosol]
   Genes: HMPREF9975_RS09495 or HMPREF9975_RS01955 or WP_002503775.1

160. Copper export via ATPase (Cut1), EC 3.6.3, 3.6.3.4
   ATP [cytosol] + Cu2+ [cytosol] + H2O [cytosol] → ADP [cytosol] + Cu2+ [extracellular space] + H+ [cytosol] + phosphate [cytosol]
   Genes: WP_002503775.1 or HMPREF9975_RS09495 or HMPREF9975_RS01955

161. Folate Transport by ABCa11 (FOLABCCte)
   ATP [cytosol] + Folate [cytosol] + H2O [cytosol] → ADP [cytosol] + Folate [extracellular space] + H+ [cytosol] + phosphate [cytosol]
   Genes: 979219.3.1903_26.peg or 979219.3.1905_27.peg

162. Folate transport via ECF transporter (FOLabc)
   ATP [cytosol] + Folate [extracellular space] + H2O [cytosol] → ADP [cytosol] + Folate [cytosol] + H+ [cytosol] + phosphate [cytosol]

163. potassium transport via uniport reversible (facilitated diffusion) (Kt1r)
   potassium [extracellular space] ⇌ potassium [cytosol]

164. potassium proton antiporter irreversible (Kt3)
   H+ [extracellular space] + potassium [cytosol] → H+ [cytosol] + potassium [extracellular space]
   Genes: HMPREF9975_RS01080

165. ammonium transport out via K+ antiport (NH4t4)
   potassium [cytosol] + Ammonium [extracellular space] → potassium [extracellular space] + Ammonium [cytosol]
   Genes: HMPREF9975_RS01290

166. magnesium transport via ABC system (MG2abc), EC 3.6.3.2
   ATP [cytosol] + H2O [cytosol] + magnesium [extracellular space] → ADP [cytosol] + H+ [cytosol] + magnesium [cytosol] + phosphate [cytosol]

167. magnesium transport in/out via permease (no H+) (MGt5)
   magnesium [cytosol] ⇌ magnesium [extracellular space]
   Genes: WP_001829287.1 or (HMPREF9975_RS02770 or HMPREF9975_RS02645)

168. D-ribose transport out via ABC system (RIBABCte)
   ATP [cytosol] + H2O [cytosol] + D-ribose [cytosol] → ADP [cytosol] + H+ [cytosol] + phosphate [cytosol] + D-ribose [extracellular space]
   Genes: unknown genes and HMPREF9975_RS09650 and unknown gene

169. D-ribose transport via ABC system (RIBabc), EC 3.6.3.17
   ATP [cytosol] + H2O [cytosol] + D-ribose [extracellular space] → ADP [cytosol] + H+ [cytosol] + phosphate [cytosol] + D-ribose [cytosol]
   Genes: unknown genes and HMPREF9975_RS09650 and unknown gene) or HMPREF9975_RS09645